Lactobacillus_johnsonii_MAG_01_testmultiplegenomes (TheMEMOLab/SalmonMicrobialGenomeAtlas_SMGA): Biotin metabolism
Organism: Lactobacillus johnsonii
3 reactions and 2 genes.

1. biotin-[acetyl-CoA-carboxylase] ligase, irreversible
   Biotinyl-5-AMP + Diphosphate → ATP + Biotin + proton  (cytosol)
   Genes: Lactobacillus_johnsonii_MAG_01__testmultiplegenomes.RAST.CDS.3 or Lactobacillus_johnsonii_MAG_01__testmultiplegenomes.RAST.CDS.165

2. Holocarboxylase Synthestase (Biotin Protein Ligase)
   Apocarboxylase (Lys residue) + Biotinyl-5-AMP → AMP + Holocarboxylase (biotin covalent bound to Lys residue of apoC) + proton  (cytosol)
   Genes: Lactobacillus_johnsonii_MAG_01__testmultiplegenomes.RAST.CDS.165 or Lactobacillus_johnsonii_MAG_01__testmultiplegenomes.RAST.CDS.3

3. biotin-carboxyl-carrier-protein:carbon-dioxide ligase (ADP-forming)
   Holocarboxylase (biotin covalent bound to Lys residue of apoC) + ATP + Bicarbonate ⇌ ADP + Carboxybiotin-carboxyl-carrier protein + proton + hydrogenphosphate  (cytosol)
   Genes: Lactobacillus_johnsonii_MAG_01__testmultiplegenomes.RAST.CDS.165 or Lactobacillus_johnsonii_MAG_01__testmultiplegenomes.RAST.CDS.3